Central Metabolism in an organism or community that the file does not name
Subsystem of GCF_000011065.1-checkpoint (canc1993/cheshire-gapfilling), a genome-scale metabolic model of an organism or community that the file does not name. It holds 6 reactions and 9 genes.
The model file names no subsystems; reactions are grouped by the subsystem or pathway that their identifiers have in BiGG, VMH, KEGG or MetaCyc, so a group may be only a fragment of its pathway.

1. Fumarate reductase / succinate dehydrogenase (irreversible) (periplasmic, membrane potential dissipating) (FRD2rpp)
   Menaquinone 8 [cytosol] + Succinate [cytosol] + 2 H+ [periplasm] -> Fumarate [cytosol] + 2 H+ [cytosol] + Menaquinol 8 [cytosol]
   Genes: G_NP_811965_1 and NP_811966.1 and NP_811967.1

2. Isobutyryl-CoA mutase (IBTMr), EC 5.4.99.13
   Butanoyl-CoA <-> Isobutyryl-CoA  (cytosol)
   Genes: NP_811004.1

3. Inositol 2-dehydrogenase (INS2D), EC 1.1.1.18
   Myo-Inositol + NAD+ -> H+ + NADH + 2-Inosose  (cytosol)
   Genes: NP_812382.1

4. 2-ketoglutarate ferredoxin oxidoreductase (OOR2r)
   2-Oxoglutarate + CoA + Ferredoxin (oxidized form 4:2) -> CO2 + H+ + Succinyl-CoA + Ferredoxin (reduced form 4:2)  (cytosol)
   Genes: G_NP_809244_1 and NP_811749.1

5. Pyruvate synthase (POR)
   CoA + Pyruvate + Ferredoxin (oxidized form 4:2) -> Acetyl-CoA + CO2 + H+ + Ferredoxin (reduced form 4:2)  (cytosol)
   Genes: NP_810660.1

6. Pyruvate,phosphate dikinase. (PPDK), EC 2.7.9.1
   ATP + Phosphate + Pyruvate -> AMP + H+ + Phosphoenolpyruvate + Diphosphate  (cytosol)
   Genes: NP_809557.1